MetaCyc:L-citrulline degradation in an organism or community that the file does not name
Subsystem of Model Exported from COBRA Toolbox (emilpaulitz/PCM), a genome-scale metabolic model of an organism or community that the file does not name. It holds 8 reactions and 4 genes.

- Adenosine 5-triphosphate + Carbamate + 3.20594 prot_G00214 → Adenosine 5-diphosphate + H+, proton + Carbamoyl phosphate in the chloroplast. ATP:carbamate phosphotransferase (EC 6.3.5.5), encoded by ATAre_1_1G36360.
- Adenosine 5-diphosphate + H+, proton + Carbamoyl phosphate + 3.20594 prot_G00214 → Adenosine 5-triphosphate + Carbamate in the chloroplast. ATP:carbamate phosphotransferase (reversible) (EC 6.3.5.5), encoded by ATAre_1_1G36360.
- Adenosine 5-triphosphate + Carbamate + 1.16155 prot_G00915 → Adenosine 5-diphosphate + H+, proton + Carbamoyl phosphate in the chloroplast. ATP:carbamate phosphotransferase (EC 6.3.5.5), encoded by ATAre_1_3G27160.
- Adenosine 5-diphosphate + H+, proton + Carbamoyl phosphate + 1.16155 prot_G00915 → Adenosine 5-triphosphate + Carbamate in the chloroplast. ATP:carbamate phosphotransferase (reversible) (EC 6.3.5.5), encoded by ATAre_1_3G27160.
- Adenosine 5-triphosphate + Carbamate + 1.25706 prot_G00773 → Adenosine 5-diphosphate + H+, proton + Carbamoyl phosphate in the chloroplast. ATP:carbamate phosphotransferase (EC 6.3.5.5), encoded by ATAre_1_3G36590.
- Adenosine 5-diphosphate + H+, proton + Carbamoyl phosphate + 1.25706 prot_G00773 → Adenosine 5-triphosphate + Carbamate in the chloroplast. ATP:carbamate phosphotransferase (reversible) (EC 6.3.5.5), encoded by ATAre_1_3G36590.
- L-Ornithine + Carbamoyl phosphate + 0.0126741 prot_G00107 → Orthophosphate + L-Citrulline in the chloroplast. Carbamoyl-phosphate:L-ornithine carbamoyltransferase (EC 2.1.3.3), encoded by ATAre_1_1G66460.
- Orthophosphate + L-Citrulline + 0.105617 prot_G00107 → L-Ornithine + Carbamoyl phosphate in the chloroplast. Carbamoyl-phosphate:L-ornithine carbamoyltransferase (reversible) (EC 2.1.3.3), encoded by ATAre_1_1G66460.

Genes: ATAre_1_1G36360, ATAre_1_3G27160, ATAre_1_3G36590, ATAre_1_1G66460